2-Oxocarboxylic acid metabolism - Halioglobus japonicus
KEGG pathway hja01210
Organism: Halioglobus japonicus (Prokaryotes > Bacteria > other Gammaproteobacteria > Halioglobus)
Derived from the reference map by orthology, which does not show that the pathway is active here.
Class: Pathway map

2-Oxocarboxylic acids, also called 2-oxo acids and alpha-keto acids, are the most elementary set of metabolites that includes pyruvate (2-oxopropanoate), 2-oxobutanoate, oxaloacetate (2-oxosuccinate) and 2-oxoglutarate. This diagram illustrates the architecture of chain extension and modification reaction modules for 2-oxocarboxylic acids. The chain extension module RM001 is a tricarboxylic pathway where acetyl-CoA derived carbon is used to extend the chain length by one. The chain modification modules RM002 (including RM032) and RM033, together with a reductive amination step (RC00006 or RC00036), generate basic and branched-chain amino acids, respectively. The modification module RM030 is used in the biosynthesis of glucosinolates, a class of plant secondary metabolites, for conversion to oxime followed by addition of thio-glucose moiety. Furthermore, the chain extension from 2-oxoadipate to 2-oxosuberate is followed by coenzyme B biosynthesis in methonogenic archaea.

[Valine/isoleucine biosynthesis, pyruvate => valine / 2-oxobutanoate => isoleucine (module M00019, complete in this genome)]
1. Pyruvate => (S)-2-Acetolactate. (S)-2-Acetolactate + CO2 <=> 2 Pyruvate (R00226, EC 2.2.1.6). Catalysed by acetolactate synthase I/II/III large subunit: BST95_10560, BST95_15730, BST95_18305; acetolactate synthase I/III small subunit: BST95_18300.
2. (S)-2-Acetolactate <=> 3-Hydroxy-3-methyl-2-oxobutanoic acid (R05071, EC 1.1.1.86). Catalysed by ketol-acid reductoisomerase: BST95_18285.
3. 3-Hydroxy-3-methyl-2-oxobutanoic acid => (R)-2,3-Dihydroxy-3-methylbutanoate. (R)-2,3-Dihydroxy-3-methylbutanoate + NADP+ <=> 3-Hydroxy-3-methyl-2-oxobutanoic acid + NADPH + H+ (R04440, EC 1.1.1.86). Catalysed by ketol-acid reductoisomerase: BST95_18285.
Alternative to steps 2-3: (S)-2-Acetolactate => (R)-2,3-Dihydroxy-3-methylbutanoate. (R)-2,3-Dihydroxy-3-methylbutanoate + NADP+ <=> (S)-2-Acetolactate + NADPH + H+ (R04439, EC 1.1.1.86). Catalysed by ketol-acid reductoisomerase: BST95_18285.
4. (R)-2,3-Dihydroxy-3-methylbutanoate => 3-Methyl-2-oxobutanoic acid. (R)-2,3-Dihydroxy-3-methylbutanoate <=> 3-Methyl-2-oxobutanoic acid + H2O (R04441, EC 4.2.1.9). Catalysed by dihydroxy-acid dehydratase: BST95_02530.
5. 3-Methyl-2-oxobutanoic acid <=> L-Valine. L-Valine + 2-Oxoglutarate <=> 3-Methyl-2-oxobutanoic acid + L-Glutamate (R01214, EC 2.6.1.42). Catalysed by branched-chain amino acid aminotransferase: BST95_04365, BST95_13365.
6. New starting compound: 2-Oxobutanoate => (S)-2-Aceto-2-hydroxybutanoate. Pyruvate + 2-Oxobutanoate <=> (S)-2-Aceto-2-hydroxybutanoate + CO2 (R08648, EC 2.2.1.6). Catalysed by acetolactate synthase I/II/III large subunit: BST95_10560, BST95_15730, BST95_18305; acetolactate synthase I/III small subunit: BST95_18300.
7. (S)-2-Aceto-2-hydroxybutanoate <=> (R)-3-Hydroxy-3-methyl-2-oxopentanoate (R05069, EC 1.1.1.86). Catalysed by ketol-acid reductoisomerase: BST95_18285.
8. (R)-3-Hydroxy-3-methyl-2-oxopentanoate => (R)-2,3-Dihydroxy-3-methylpentanoate. (R)-2,3-Dihydroxy-3-methylpentanoate + NADP+ <=> (R)-3-Hydroxy-3-methyl-2-oxopentanoate + NADPH + H+ (R05068, EC 1.1.1.86). Catalysed by ketol-acid reductoisomerase: BST95_18285.
9. (R)-2,3-Dihydroxy-3-methylpentanoate => (S)-3-Methyl-2-oxopentanoic acid. (R)-2,3-Dihydroxy-3-methylpentanoate <=> (S)-3-Methyl-2-oxopentanoic acid + H2O (R05070, EC 4.2.1.9). Catalysed by dihydroxy-acid dehydratase: BST95_02530.
10. (S)-3-Methyl-2-oxopentanoic acid <=> L-Isoleucine. L-Isoleucine + 2-Oxoglutarate <=> (S)-3-Methyl-2-oxopentanoic acid + L-Glutamate (R02199, EC 2.6.1.42). Catalysed by branched-chain amino acid aminotransferase: BST95_04365, BST95_13365.

[Citrate cycle, first carbon oxidation, oxaloacetate => 2-oxoglutarate (module M00010, complete in this genome)]
1. Oxaloacetate + Acetyl-CoA => Citrate. Citrate + CoA <=> Acetyl-CoA + H2O + Oxaloacetate (R00351, EC 2.3.3.1). Catalysed by citrate synthase: BST95_04590, BST95_11880.
2. Citrate => Isocitrate. Citrate <=> cis-Aconitate + H2O (R01325, EC 4.2.1.3). Catalysed by aconitate hydratase 2 / 2-methylisocitrate dehydratase: BST95_11170. Then: Isocitrate <=> cis-Aconitate + H2O (R01900, EC 4.2.1.3). Catalysed by aconitate hydratase 2 / 2-methylisocitrate dehydratase: BST95_11170. Alternatively: Citrate <=> Isocitrate (R01324, EC 4.2.1.3). Catalysed by aconitate hydratase 2 / 2-methylisocitrate dehydratase: BST95_11170.
3. Isocitrate => 2-Oxoglutarate. Isocitrate + NADP+ <=> Oxalosuccinate + NADPH + H+ (R01899, EC 1.1.1.42). Catalysed by isocitrate dehydrogenase: BST95_09675, BST95_12195, BST95_12235. Then: Oxalosuccinate <=> 2-Oxoglutarate + CO2 (R00268, EC 1.1.1.42). Catalysed by isocitrate dehydrogenase: BST95_09675, BST95_12195, BST95_12235. Alternatively: Isocitrate + NADP+ <=> 2-Oxoglutarate + CO2 + NADPH + H+ (R00267, EC 1.1.1.42). Catalysed by isocitrate dehydrogenase: BST95_09675, BST95_12195, BST95_12235.

[Ornithine biosynthesis, glutamate => ornithine (module M00028, complete in this genome)]
1. L-Glutamate => N-Acetyl-L-glutamate. Acetyl-CoA + L-Glutamate <=> CoA + N-Acetyl-L-glutamate (R00259, EC 2.3.1.1). Catalysed by glutamate N-acetyltransferase / amino-acid N-acetyltransferase: BST95_17465; amino-acid N-acetyltransferase: BST95_02515.
2. N-Acetyl-L-glutamate => N-Acetyl-L-glutamate 5-phosphate. ATP + N-Acetyl-L-glutamate <=> ADP + N-Acetyl-L-glutamate 5-phosphate (R02649, EC 2.7.2.8). Catalysed by acetylglutamate kinase: BST95_03285.
3. N-Acetyl-L-glutamate 5-phosphate => N-Acetyl-L-glutamate 5-semialdehyde. N-Acetyl-L-glutamate 5-semialdehyde + Orthophosphate + NADP+ <=> N-Acetyl-L-glutamate 5-phosphate + NADPH + H+ (R03443, EC 1.2.1.38). Catalysed by N-acetyl-gamma-glutamyl-phosphate reductase: BST95_00975.
4. N-Acetyl-L-glutamate 5-semialdehyde => N-Acetylornithine. N-Acetylornithine + 2-Oxoglutarate <=> N-Acetyl-L-glutamate 5-semialdehyde + L-Glutamate (R02283, EC 2.6.1.11). Catalysed by acetylornithine/N-succinyldiaminopimelate aminotransferase: BST95_06830.
5. N-Acetylornithine => L-Ornithine. N-Acetylornithine + L-Glutamate <=> L-Ornithine + N-Acetyl-L-glutamate (R02282, EC 2.3.1.35). Catalysed by glutamate N-acetyltransferase / amino-acid N-acetyltransferase: BST95_17465.

[Leucine biosynthesis, 2-oxoisovalerate => 2-oxoisocaproate (module M00432, complete in this genome)]
1. 3-Methyl-2-oxobutanoic acid + Acetyl-CoA => alpha-Isopropylmalate. alpha-Isopropylmalate + CoA <=> Acetyl-CoA + 3-Methyl-2-oxobutanoic acid + H2O (R01213, EC 2.3.3.13). Catalysed by 2-isopropylmalate synthase: BST95_02555.
2. alpha-Isopropylmalate => (2R,3S)-3-Isopropylmalate. alpha-Isopropylmalate <=> 2-Isopropylmaleate + H2O (R03968, EC 4.2.1.33). Catalysed by 3-isopropylmalate/(R)-2-methylmalate dehydratase large subunit: BST95_11040; 3-isopropylmalate/(R)-2-methylmalate dehydratase small subunit: BST95_11045. Then: (2R,3S)-3-Isopropylmalate <=> 2-Isopropylmaleate + H2O (R04001, EC 4.2.1.33). Catalysed by 3-isopropylmalate/(R)-2-methylmalate dehydratase large subunit: BST95_11040; 3-isopropylmalate/(R)-2-methylmalate dehydratase small subunit: BST95_11045.
3. (2R,3S)-3-Isopropylmalate => 4-Methyl-2-oxopentanoate. (2R,3S)-3-Isopropylmalate + NAD+ <=> (2S)-2-Isopropyl-3-oxosuccinate + NADH + H+ (R04426, EC 1.1.1.85). Catalysed by 3-isopropylmalate dehydrogenase: BST95_11050. Then: 4-Methyl-2-oxopentanoate + CO2 <=> (2S)-2-Isopropyl-3-oxosuccinate (R01652). Non-enzymatic.

[Isoleucine biosynthesis, pyruvate => 2-oxobutanoate (module M00535, partly present)]
1. Pyruvate => (R)-2-Methylmalate. Reaction R07399. No gene is listed for this step.
2. (R)-2-Methylmalate => 2-Methylmaleate. (R)-2-Methylmalate <=> 2-Methylmaleate + H2O (R03896, EC 4.2.1.35). Catalysed by 3-isopropylmalate/(R)-2-methylmalate dehydratase large subunit: BST95_11040; 3-isopropylmalate/(R)-2-methylmalate dehydratase small subunit: BST95_11045.
3. 2-Methylmaleate => D-erythro-3-Methylmalate. 2-Methylmaleate + H2O <=> D-erythro-3-Methylmalate (R03898, EC 4.2.1.35). Catalysed by 3-isopropylmalate/(R)-2-methylmalate dehydratase large subunit: BST95_11040; 3-isopropylmalate/(R)-2-methylmalate dehydratase small subunit: BST95_11045.
4. D-erythro-3-Methylmalate => 2-Oxobutanoate. 2-Oxobutanoate + CO2 + NADH + H+ <=> D-erythro-3-Methylmalate + NAD+ (R00994, EC 1.1.1.85). Catalysed by 3-isopropylmalate dehydrogenase: BST95_11050.

[Further reactions]
L-Aspartate => 4-Phospho-L-aspartate. ATP + L-Aspartate <=> ADP + 4-Phospho-L-aspartate (R00480, EC 2.7.2.4). Catalysed by aspartate kinase: BST95_08925.
4-Phospho-L-aspartate => L-Aspartate 4-semialdehyde. L-Aspartate 4-semialdehyde + Orthophosphate + NADP+ <=> 4-Phospho-L-aspartate + NADPH + H+ (R02291, EC 1.2.1.11). Catalysed by aspartate-semialdehyde dehydrogenase: BST95_11055.
Links 2-Oxoglutarate + L-Phenylalanine and L-Glutamate + Phenylpyruvate. L-Phenylalanine + 2-Oxoglutarate <=> Phenylpyruvate + L-Glutamate (R00694, EC 2.6.1.1). Catalysed by aspartate aminotransferase: BST95_06990.
Links 2-Oxoglutarate + L-Tyrosine and L-Glutamate + 3-(4-Hydroxyphenyl)pyruvate. L-Tyrosine + 2-Oxoglutarate <=> 3-(4-Hydroxyphenyl)pyruvate + L-Glutamate (R00734, EC 2.6.1.1). Catalysed by aspartate aminotransferase: BST95_06990.
2-Oxoglutarate => Succinyl-CoA. 2 Reduced ferredoxin + Succinyl-CoA + CO2 + 2 H+ <=> 2 Oxidized ferredoxin + 2-Oxoglutarate + CoA (R01197, EC 1.2.7.11, 1.2.7.3). Catalysed by 2-oxoglutarate/2-oxoacid ferredoxin oxidoreductase subunit alpha: BST95_11805; 2-oxoglutarate/2-oxoacid ferredoxin oxidoreductase subunit beta: BST95_11810.
2-Oxoglutarate => Succinyl-CoA. 2-Oxoglutarate + CoA + NAD+ <=> Succinyl-CoA + CO2 + NADH + H+ (R08549, EC 1.2.1.105). Catalysed by 2-oxoglutarate dehydrogenase E1 component: BST95_11895; dihydrolipoyl dehydrogenase: BST95_11905; 2-oxoglutarate dehydrogenase E2 component (dihydrolipoamide succinyltransferase): BST95_11900.
2-Oxoadipate => Glutaryl-CoA. 2-Oxoadipate + CoA + NAD+ <=> Glutaryl-CoA + CO2 + NADH + H+ (R01933, EC 1.2.1.-). Catalysed by dihydrolipoyl dehydrogenase: BST95_11905; 2-oxoglutarate dehydrogenase E2 component (dihydrolipoamide succinyltransferase): BST95_11900.
Pyruvate => Acetyl-CoA. Pyruvate + CoA + NAD+ <=> Acetyl-CoA + CO2 + NADH + H+ (R00209, EC 1.2.1.104). Catalysed by pyruvate dehydrogenase E1 component: BST95_08465; dihydrolipoyl dehydrogenase: BST95_11905; pyruvate dehydrogenase E2 component (dihydrolipoyllysine-residue acetyltransferase): BST95_08470.
Pyruvate => Acetyl-CoA. 2 Reduced ferredoxin + Acetyl-CoA + CO2 + 2 H+ <=> 2 Oxidized ferredoxin + Pyruvate + CoA (R01196, EC 1.2.7.11). Catalysed by 2-oxoglutarate/2-oxoacid ferredoxin oxidoreductase subunit alpha: BST95_11805; 2-oxoglutarate/2-oxoacid ferredoxin oxidoreductase subunit beta: BST95_11810.
3-Methyl-2-oxobutanoic acid => 2-Methylpropanoyl-CoA. 3-Methyl-2-oxobutanoic acid + CoA + NAD+ <=> 2-Methylpropanoyl-CoA + CO2 + NADH + H+ (R01210, EC 1.2.1.25). Catalysed by dihydrolipoyl dehydrogenase: BST95_11905.
2-Oxobutanoate <=> (S)-2-Aminobutanoate. (S)-2-Aminobutanoate + 2-Oxoglutarate <=> 2-Oxobutanoate + L-Glutamate (R10991, EC 2.6.1.42). Catalysed by branched-chain amino acid aminotransferase: BST95_04365, BST95_13365.
(S)-3-Methyl-2-oxopentanoic acid => (S)-2-Methylbutanoyl-CoA. (S)-3-Methyl-2-oxopentanoic acid + CoA + NAD+ <=> (S)-2-Methylbutanoyl-CoA + CO2 + NADH + H+ (R03171, EC 1.2.1.25). Catalysed by dihydrolipoyl dehydrogenase: BST95_11905.
Oxaloacetate <=> L-Aspartate. L-Aspartate + 2-Oxoglutarate <=> Oxaloacetate + L-Glutamate (R00355, EC 2.6.1.1). Catalysed by aspartate aminotransferase: BST95_06990.
alpha-Isopropylmalate => (2R,3S)-3-Isopropylmalate. (2R,3S)-3-Isopropylmalate <=> alpha-Isopropylmalate (R10170, EC 4.2.1.33). Catalysed by 3-isopropylmalate/(R)-2-methylmalate dehydratase large subunit: BST95_11040; 3-isopropylmalate/(R)-2-methylmalate dehydratase small subunit: BST95_11045.
(2R,3S)-3-Isopropylmalate => 4-Methyl-2-oxopentanoate. (2R,3S)-3-Isopropylmalate + NAD+ <=> 4-Methyl-2-oxopentanoate + CO2 + NADH + H+ (R10052, EC 1.1.1.85). Catalysed by 3-isopropylmalate dehydrogenase: BST95_11050.
4-Methyl-2-oxopentanoate <=> L-Leucine. L-Leucine + 2-Oxoglutarate <=> 4-Methyl-2-oxopentanoate + L-Glutamate (R01090, EC 2.6.1.42). Catalysed by branched-chain amino acid aminotransferase: BST95_04365, BST95_13365.
4-Methyl-2-oxopentanoate => 3-Methylbutanoyl-CoA. 4-Methyl-2-oxopentanoate + CoA + NAD+ <=> 3-Methylbutanoyl-CoA + CO2 + NADH + H+ (R01651, EC 1.2.1.25). Catalysed by dihydrolipoyl dehydrogenase: BST95_11905.
L-Alanine <=> Pyruvate. L-Alanine + Glyoxylate <=> Pyruvate + Glycine (R00369, EC 2.6.1.44). Catalysed by alanine-glyoxylate transaminase / serine-glyoxylate transaminase / serine-pyruvate transaminase: BST95_10980.
2-(2'-Methylthio)ethylmalic acid <=> 3-(2'-Methylthio)ethylmalic acid (R08620, EC 4.2.1.170). Catalysed by 3-isopropylmalate/(R)-2-methylmalate dehydratase large subunit: BST95_11040.
Links 2-Oxo-5-methylthiopentanoic acid and Homomethionine. 2-Oxo-5-methylthiopentanoic acid + L-Amino acid <=> Homomethionine + 2-Oxo acid (R08622, EC 2.6.1.-). Catalysed by branched-chain amino acid aminotransferase: BST95_04365, BST95_13365.
2-(3'-Methylthio)propylmalic acid <=> 3-(3'-Methylthio)propylmalic acid (R08624, EC 4.2.1.170). Catalysed by 3-isopropylmalate/(R)-2-methylmalate dehydratase large subunit: BST95_11040.
Links 2-Oxo-6-methylthiohexanoic acid and Dihomomethionine. 2-Oxo-6-methylthiohexanoic acid + L-Amino acid <=> Dihomomethionine + 2-Oxo acid (R08626, EC 2.6.1.-). Catalysed by branched-chain amino acid aminotransferase: BST95_04365, BST95_13365.
2-(4'-Methylthio)butylmalic acid <=> 3-(4'-Methylthio)butylmalic acid (R08628, EC 4.2.1.170). Catalysed by 3-isopropylmalate/(R)-2-methylmalate dehydratase large subunit: BST95_11040.
2-(5'-Methylthio)pentylmalic acid <=> 3-(5'-Methylthio)pentylmalic acid (R08634, EC 4.2.1.170). Catalysed by 3-isopropylmalate/(R)-2-methylmalate dehydratase large subunit: BST95_11040.
2-(6'-Methylthio)hexylmalic acid <=> 3-(6'-Methylthio)hexylmalic acid (R08641, EC 4.2.1.170). Catalysed by 3-isopropylmalate/(R)-2-methylmalate dehydratase large subunit: BST95_11040.
2-(7'-Methylthio)heptylmalic acid <=> 3-(7'-Methylthio)heptylmalic acid (R08645, EC 4.2.1.170). Catalysed by 3-isopropylmalate/(R)-2-methylmalate dehydratase large subunit: BST95_11040.

[Modules complete in this genome]
Valine/isoleucine biosynthesis, pyruvate => valine / 2-oxobutanoate => isoleucine (M00019)
Ornithine biosynthesis, glutamate => ornithine (M00028)
Citrate cycle, first carbon oxidation, oxaloacetate => 2-oxoglutarate (M00010)
Leucine biosynthesis, 2-oxoisovalerate => 2-oxoisocaproate (M00432)
Pyruvate oxidation, pyruvate => acetyl-CoA (M00307)

[Related pathways]
Citrate cycle (TCA cycle); Arginine biosynthesis; Alanine, aspartate and glutamate metabolism; Glycine, serine and threonine metabolism; Cysteine and methionine metabolism; Valine, leucine and isoleucine biosynthesis; Lysine biosynthesis; Lysine degradation; Pyruvate metabolism; Propanoate metabolism; Methane metabolism
